Purine metabolism in an organism or community that the file does not name
Subsystem of Co-Culture Model (esig626/Metabolic_Networks), a genome-scale metabolic model of an organism or community that the file does not name. It holds 10 reactions.
The model file names no subsystems; reactions are grouped by the subsystem or pathway that their identifiers have in BiGG, VMH, KEGG or MetaCyc, so a group may be only a fragment of its pathway.

1. Adenylate kinase  mitochondrial (ADK1m), EC 2.7.4.3
   AMP C10H12N5O7P + ATP C10H12N5O13P3 <=> 2 ADP C10H12N5O10P2  (mitochondrion)

2. Adenosine kinase, mitochondria (ADNK1m), EC 2.7.1.20, 2.7.1.74
   Adenosine + ATP C10H12N5O13P3 <=> ADP C10H12N5O10P2 + AMP C10H12N5O7P + H+  (mitochondrion)

3. Deoxyadenosine kinase (DADNK), EC 2.7.1.145, 2.7.1.74, 2.7.1.76
   ATP C10H12N5O13P3 + Deoxyadenosine <=> ADP C10H12N5O10P2 + DAMP C10H12N5O6P + H+  (cytoplasm)

4. Nucleoside-diphosphate kinase (ATP:GDP), nuclear (NDPK1n), EC 2.7.4.6
   ATP C10H12N5O13P3 + GDP C10H12N5O11P2 <=> ADP C10H12N5O10P2 + GTP C10H12N5O14P3  (nucleus)

5. Nucleoside-diphosphate kinase (ATP:UDP), nuclear (NDPK2n), EC 2.7.4.6
   ATP C10H12N5O13P3 + UDP C9H11N2O12P2 <=> ADP C10H12N5O10P2 + UTP C9H11N2O15P3  (nucleus)

6. Nucleoside-diphosphate kinase (ATP:CDP),nuclear (NDPK3n), EC 2.7.4.6
   ATP C10H12N5O13P3 + CDP C9H12N3O11P2 <=> ADP C10H12N5O10P2 + CTP C9H12N3O14P3  (nucleus)

7. Nucleoside-diphosphate kinase (ATP:dTDP), nuclear (NDPK4n), EC 2.7.4.6
   ATP C10H12N5O13P3 + DTDP C10H13N2O11P2 <=> ADP C10H12N5O10P2 + DTTP C10H13N2O14P3  (nucleus)

8. Nucleoside-diphosphate kinase (ATP:dGDP), nuclear (NDPK5n), EC 2.7.4.6
   ATP C10H12N5O13P3 + DGDP C10H12N5O10P2 <=> ADP C10H12N5O10P2 + DGTP C10H12N5O13P3  (nucleus)

9. Nucleoside-diphosphate kinase (ATP:dCDP), nuclear (NDPK7n), EC 2.7.4.6
   ATP C10H12N5O13P3 + DCDP C9H12N3O10P2 <=> ADP C10H12N5O10P2 + DCTP C9H12N3O13P3  (nucleus)

10. Nucleoside-diphosphate kinase (ATP:dADP), nuclear (NDPK8n), EC 2.7.4.6
   ATP C10H12N5O13P3 + DADP C10H12N5O9P2 <=> ADP C10H12N5O10P2 + DATP C10H12N5O12P3  (nucleus)